Methylglyoxal Metabolism in an organism or community that the file does not name
Subsystem of SRR9220470.asm1 (Gibbons-Lab/2021_microbiome_course_data), a genome-scale metabolic model of an organism or community that the file does not name. It holds 4 reactions and 6 genes.
The model file names no subsystems; reactions are grouped by the subsystem or pathway that their identifiers have in BiGG, VMH, KEGG or MetaCyc, so a group may be only a fragment of its pathway.

1. Methylglyoxal synthase, EC 4.2.3.3
   Dihydroxyacetone phosphate → Methylglyoxal + Phosphate  (cytosol)
   Genes: k141_15_406 (can also be spontaneous)

2. Aldose reductase (methylglyoxal), EC 1.1.1.-
   H+ + Methylglyoxal + NADPH → Acetol cytosol + NADP+  (cytosol)
   Genes: k141_15_259 or k141_17_45 or k141_2_188 or k141_2_484

3. D-Lactaldehyde:NAD+ 1-oxidoreductase, EC 1.1.1.78, 1.1.1.79
   H+ + Methylglyoxal + NADH → D-Lactaldehyde + NAD+  (cytosol)
   Genes: k141_17_45

4. Lacaldehyde reductase (R-propane-1,2-diol forming), EC 1.1.1.77
   H+ + D-Lactaldehyde + NADH ⇌ (R)-Propane-1,2-diol + NAD+  (cytosol)
   Genes: k141_15_447 or k141_17_45